biotin biosynthesis I in an organism or community that the file does not name
Subsystem of bin38_SPAdes_re-assembly_contigs.fa_assembly.RAST.mdl (vicru93/Community-scale-metabolic-modelling-in-AD), a genome-scale metabolic model of an organism or community that the file does not name. It holds 7 reactions and 8 genes.
The model file names no subsystems; reactions are grouped by the subsystem or pathway that their identifiers have in BiGG, VMH, KEGG or MetaCyc, so a group may be only a fragment of its pathway.

- Malonyl-acyl-carrierprotein- + Malonyl-acp-methyl-ester ⇌ CO2 + ACP + 3-Ketoglutaryl-ACP-methyl-ester in the cytosol. 3-oxo-glutaryl-[acp] methyl ester synthase, encoded by bin38_SPAdes_re-assembly_contigs.fa_assembly.RAST.CDS.95_mRNA and bin38_SPAdes_re-assembly_contigs.fa_assembly.RAST.CDS.279_mRNA and bin38_SPAdes_re-assembly_contigs.fa_assembly.RAST.CDS.279 and bin38_SPAdes_re-assembly_contigs.fa_assembly.RAST.CDS.95.
- NADPH + H+ + 3-Ketoglutaryl-ACP-methyl-ester ⇌ NADP + 3-Hydroxyglutaryl-ACP-methyl-ester in the cytosol. 3-oxo-glutaryl-[acp] methyl ester reductase (EC 1.1.1.100), encoded by bin38_SPAdes_re-assembly_contigs.fa_assembly.RAST.CDS.94. MetaNetX MNXR113491.
- 3-Hydroxyglutaryl-ACP-methyl-ester → H2O + Enoylglutaryl-ACP-methyl-esters in the cytosol. RXN-11477 (EC 4.2.1.59), encoded by bin38_SPAdes_re-assembly_contigs.fa_assembly.RAST.CDS.278_mRNA and bin38_SPAdes_re-assembly_contigs.fa_assembly.RAST.CDS.278. MetaNetX MNXR102159.
- NADPH + H+ + Enoylglutaryl-ACP-methyl-esters ⇌ NADP + Glutaryl-ACP-methyl-esters in the cytosol. RXN-11478 (EC 1.3.1.10), encoded by bin38_SPAdes_re-assembly_contigs.fa_assembly.RAST.CDS.277.
- NADPH + H+ + 3-Ketopimeloyl-ACP-methyl-esters ⇌ NADP + 3-hydroxypimeloyl-ACP-methyl-esters in the cytosol. 3-oxo-pimeloyl-[acp] methyl ester reductase (EC 1.1.1.100), encoded by bin38_SPAdes_re-assembly_contigs.fa_assembly.RAST.CDS.94. MetaNetX MNXR113493.
- 3-hydroxypimeloyl-ACP-methyl-esters → H2O + Enoylpimeloyl-ACP-methyl-esters in the cytosol. RXN-11481 (EC 4.2.1.59), encoded by bin38_SPAdes_re-assembly_contigs.fa_assembly.RAST.CDS.278_mRNA and bin38_SPAdes_re-assembly_contigs.fa_assembly.RAST.CDS.278. MetaNetX MNXR102206.
- NADPH + H+ + Enoylpimeloyl-ACP-methyl-esters ⇌ NADP + O-[S-(6-methoxycarbonylhexanoyl)pantetheine-4'-phosphoryl]-L-serine(1-) residue in the cytosol. RXN-11482 (EC 1.3.1.10), encoded by bin38_SPAdes_re-assembly_contigs.fa_assembly.RAST.CDS.277.

Genes: bin38_SPAdes_re-assembly_contigs.fa_assembly.RAST.CDS.94, bin38_SPAdes_re-assembly_contigs.fa_assembly.RAST.CDS.95_mRNA, bin38_SPAdes_re-assembly_contigs.fa_assembly.RAST.CDS.279_mRNA, bin38_SPAdes_re-assembly_contigs.fa_assembly.RAST.CDS.279, bin38_SPAdes_re-assembly_contigs.fa_assembly.RAST.CDS.95, bin38_SPAdes_re-assembly_contigs.fa_assembly.RAST.CDS.278_mRNA, bin38_SPAdes_re-assembly_contigs.fa_assembly.RAST.CDS.278, bin38_SPAdes_re-assembly_contigs.fa_assembly.RAST.CDS.277